One subsystem of Rectum.out.p_ctg.gfa.seq.fa.len.circular.fa.137 (ParkinsonLab/ChickenGIT_modeling), a genome-scale metabolic model of an organism or community that the file does not name: 4 reactions and 2 genes.

1. Ethanol:NADP+ oxidoreductase, EC 1.1.1.2
   NADP + Ethanol <=> H+ + Acetaldehyde + NADPH  (cytosol)
   Genes: Rectum_out_p_ctg_gfa_seq_fa_len_circular_1362469_1361390
   KEGG R00746; MetaNetX MNXR95726

2. Glycerol:NADP+ oxidoreductase, EC 1.1.1.21, 1.1.1.139
   NADP + Glycerol <=> H+ + NADPH + D-Glyceraldehyde  (cytosol)
   Genes: Rectum_out_p_ctg_gfa_seq_fa_len_circular_1360688_1359846 or Rectum_out_p_ctg_gfa_seq_fa_len_circular_1362469_1361390
   KEGG R01041; MetaNetX MNXR95711

3. indole-3-ethanol:NADP+ oxidoreductase, EC 1.1.1.2
   NADP + Tryptophol <=> H+ + NADPH + Indoleacetaldehyde  (cytosol)
   Genes: Rectum_out_p_ctg_gfa_seq_fa_len_circular_1362469_1361390
   KEGG R02680; MetaNetX MNXR107662

4. 6-Hydroxyhexanoate:NADP+ oxidoreductase, EC 1.1.1.2
   NADP + 6-Hydroxyhexanoate <=> H+ + NADPH + 6-Oxohexanoate  (cytosol)
   Genes: Rectum_out_p_ctg_gfa_seq_fa_len_circular_1362469_1361390
   KEGG R05231; MetaNetX MNXR109407

Genes: Rectum_out_p_ctg_gfa_seq_fa_len_circular_1362469_1361390, Rectum_out_p_ctg_gfa_seq_fa_len_circular_1360688_1359846

Subsystem: erythritol biosynthesis I